Amino sugar and nucleotide sugar metabolism - Bradyrhizobium genosp. A
KEGG pathway bgea00520
Organism: Bradyrhizobium genosp. A (Prokaryotes > Bacteria > Alphaproteobacteria > Bradyrhizobium)
Derived from the reference map by orthology, which does not show that the pathway is active here.
Only part of this genome's gene assignments is listed here.
Class: Metabolism > Glycan biosynthesis and metabolism

[UDP-MurNAc biosynthesis, Fru-6P => UDP-MurNAc (module M00995, complete in this genome)]
Step 1: D-Fructose 6-phosphate => D-Glucosamine 6-phosphate. Reaction R00768.
Step 2: D-Glucosamine 6-phosphate <=> alpha-D-Glucosamine 1-phosphate. Reaction R02060.
Step 3: alpha-D-Glucosamine 1-phosphate => N-Acetyl-alpha-D-glucosamine 1-phosphate. Acetyl-CoA + alpha-D-Glucosamine 1-phosphate <=> CoA + N-Acetyl-alpha-D-glucosamine 1-phosphate (R05332, EC 2.3.1.157). Catalysed by bifunctional UDP-N-acetylglucosamine pyrophosphorylase / glucosamine-1-phosphate N-acetyltransferase: glmU (ACP2YP_20460).
Step 4: N-Acetyl-alpha-D-glucosamine 1-phosphate => UDP-N-acetyl-alpha-D-glucosamine. UTP + N-Acetyl-alpha-D-glucosamine 1-phosphate <=> Diphosphate + UDP-N-acetyl-alpha-D-glucosamine (R00416, EC 2.7.7.23). Catalysed by bifunctional UDP-N-acetylglucosamine pyrophosphorylase / glucosamine-1-phosphate N-acetyltransferase: glmU.
Step 5: UDP-N-acetyl-alpha-D-glucosamine => UDP-N-acetyl-3-(1-carboxyvinyl)-D-glucosamine. Phosphoenolpyruvate + UDP-N-acetyl-alpha-D-glucosamine <=> UDP-N-acetyl-3-(1-carboxyvinyl)-D-glucosamine + Orthophosphate (R00660, EC 2.5.1.7). Catalysed by UDP-N-acetylglucosamine 1-carboxyvinyltransferase: murA (ACP2YP_00030).
Step 6: UDP-N-acetyl-3-(1-carboxyvinyl)-D-glucosamine => UDP-N-acetylmuramate. UDP-N-acetylmuramate + NAD+ <=> UDP-N-acetyl-3-(1-carboxyvinyl)-D-glucosamine + NADH + H+ (R03191, EC 1.3.1.98). Catalysed by UDP-N-acetylmuramate dehydrogenase: murB (ACP2YP_30485). Alternatively: UDP-N-acetylmuramate + NADP+ <=> UDP-N-acetyl-3-(1-carboxyvinyl)-D-glucosamine + NADPH + H+ (R03192, EC 1.3.1.98). Catalysed by UDP-N-acetylmuramate dehydrogenase: murB.

[UDP-Glc biosynthesis, Glc => UDP-Glc (module M00549, complete in this genome)]
Step 1: alpha-D-Glucose => alpha-D-Glucose 6-phosphate. ATP + alpha-D-Glucose <=> ADP + alpha-D-Glucose 6-phosphate (R01786, EC 2.7.1.2). Catalysed by glucokinase: glk (ACP2YP_20230).
Step 2: alpha-D-Glucose 6-phosphate <=> D-Glucose 1-phosphate. D-Glucose 1-phosphate <=> alpha-D-Glucose 6-phosphate (R00959, EC 5.4.2.2). Catalysed by phosphoglucomutase: pgm (ACP2YP_09455).
Step 3: D-Glucose 1-phosphate <=> UDP-glucose. Reaction R00289.

[UDP-Xyl/L-Ara biosynthesis, UDP-Glc => UDP-Xyl => UDP-L-Ala (module M00997, complete in this genome)]
Step 1: UDP-glucose => UDP-glucuronate. Reaction R00286.
Step 2: UDP-glucuronate => UDP-D-xylose. UDP-glucuronate <=> UDP-D-xylose + CO2 (R01384, EC 4.1.1.35). Catalysed by UDP-glucuronate decarboxylase: ACP2YP_14240.
Step 3: UDP-D-xylose <=> UDP-L-arabinose. UDP-L-arabinose <=> UDP-D-xylose (R01473, EC 5.1.3.5). Catalysed by UDP-arabinose 4-epimerase: galE (ACP2YP_14190).

[Further reactions]
N-Acetylmuramate => N-Acetylmuramic acid alpha-1-phosphate. N-Acetylmuramate + ATP <=> N-Acetylmuramic acid alpha-1-phosphate + ADP (R11024, EC 2.7.1.221). Catalysed by N-acetylmuramate 1-kinase: tsaE (ACP2YP_00350).
N-Acetyl-D-glucosamine 6-phosphate => D-Glucosamine 6-phosphate. N-Acetyl-D-glucosamine 6-phosphate + H2O <=> D-Glucosamine 6-phosphate + Acetate (R02059, EC 3.5.1.25). Catalysed by N-acetylglucosamine-6-phosphate deacetylase: nagA (ACP2YP_15265).
N-Acetyl-D-glucosamine => N-Acetyl-alpha-D-glucosamine 1-phosphate. N-Acetyl-D-glucosamine + ATP <=> N-Acetyl-alpha-D-glucosamine 1-phosphate + ADP (R08968, EC 2.7.1.162, 2.7.1.-). Catalysed by N-acetylmuramate 1-kinase: tsaE.
Chitobiose => N-Acetyl-D-glucosamine. Chitobiose + H2O <=> 2 N-Acetyl-D-glucosamine (R00022, EC 3.2.1.52). Catalysed by beta-N-acetylhexosaminidase: ACP2YP_37340.
D-Glucose 1-phosphate <=> ADP-glucose. ATP + D-Glucose 1-phosphate <=> Diphosphate + ADP-glucose (R00948, EC 2.7.7.27). Catalysed by glucose-1-phosphate adenylyltransferase: glgC (ACP2YP_29740).

[Modules complete in this genome]
UDP-Glc biosynthesis, Glc => UDP-Glc (M00549)
UDP-GlcNAc biosynthesis, prokaryotes, Fru-6P => UDP-GlcNAc (M00909)
UDP-MurNAc biosynthesis, Fru-6P => UDP-MurNAc (M00995)
UDP-Xyl/L-Ara biosynthesis, UDP-Glc => UDP-Xyl => UDP-L-Ala (M00997)
